ATP-driven transport in an organism or community that the file does not name
Subsystem of NT5014 (franciscozorrilla/melanie_screen_GEMs), a genome-scale metabolic model of an organism or community that the file does not name. It holds 4 reactions and 2 genes.
The model file names no subsystems; reactions are grouped by the subsystem or pathway that their identifiers have in BiGG, VMH, KEGG or MetaCyc, so a group may be only a fragment of its pathway.

1. L-arginine transport via ABC system (ARGabc), EC 3.6.3.21
   ATP [cytosol] + H2O [cytosol] + L-Arginine [extracellular space] → ADP [cytosol] + L-Arginine [cytosol] + H+ [cytosol] + Phosphate [cytosol]
   Genes: NZ_DS499579_1_335

2. L-asparagine transport via ABC system (ASNabc)
   ATP [cytosol] + H2O [cytosol] + L-Asparagine [extracellular space] → ADP [cytosol] + L-Asparagine [cytosol] + H+ [cytosol] + Phosphate [cytosol]

3. L-lysine transport via ABC system (LYSabc), EC 3.6.3.21
   ATP [cytosol] + H2O [cytosol] + L-Lysine [extracellular space] → ADP [cytosol] + H+ [cytosol] + L-Lysine [cytosol] + Phosphate [cytosol]

4. L-threonine transport via ABC system (THRabc)
   ATP [cytosol] + H2O [cytosol] + L-Threonine [extracellular space] → ADP [cytosol] + H+ [cytosol] + Phosphate [cytosol] + L-Threonine [cytosol]
   Genes: NZ_DS499579_1_270